Streptomycin biosynthesis in Parabacteroides merdae
Subsystem of 46503.2312 (emmamglass/PATHGENN), a genome-scale metabolic model of Parabacteroides merdae. It holds 8 reactions and 21 genes.
The model file names no subsystems; reactions are grouped by the subsystem or pathway that their identifiers have in BiGG, VMH, KEGG or MetaCyc, so a group may be only a fragment of its pathway.
Identifiers like bcac:CGC64_15885 are KEGG genes, often of other species, which seem to stand in for this genome's matching genes.

- 6-O-phosphonato-alpha-D-glucopyranose → Inositol 3-phosphate in the cytosol. 1D-myo-inositol-3-phosphate lyase (isomerizing) (EC 5.5.1.4), encoded by bcac:CGC64_15885.
- H2O + Inositol 3-phosphate → Phosphate + L-Inositol in the cytosol. Myo-Inositol-1(Or 4)-Monophosphatase (EC 3.1.3.25), encoded by parc:CI960_19555.
- NAD + L-Inositol ⇌ 2-Inosose + NADH + H+ in the cytosol. myo-Inositol:NAD+ 2-oxidoreductase (EC 1.1.1.18), encoded by lao:AOX59_17155 or gim:F1728_21700 or gim:F1728_28710 or pdi:BDI_1154 or dori:FH5T_09235 or pva:Pvag_pPag10103 or run:DR864_20120 or spav:Spa2297_32520 or plh:VT85_08435 or pbs:Plabr_3220.
- ATP + D-Glucose ⇌ D-glucose-6-phosphate + ADP + H+ in the cytosol. Hexokinase (EC 2.7.1.1, 2.7.1.2), encoded by pdi:BDI_3589 or myl:C3E77_01360 or bmet:BMMGA3_11670.
- Glucose-1-phosphate + TTP ⇌ PPi + dTDPglucose in the cytosol. Dttp:Alpha-D-Glucose-1-Phosphate Thymidylyltransferase (EC 2.7.7.24), encoded by xyl:ET495_09035 or pdi:BDI_0650.
- dTDPglucose → dTDP-4-oxo-6-deoxy-D-glucose + H2O in the cytosol. Dtdp-Glucose 4,6-Dehydratase (EC 4.2.1.46), encoded by pdi:BDI_1834.
- dTDP-4-oxo-6-deoxy-D-glucose ⇌ dTDP-4-oxo-L-rhamnose in the cytosol. dTDP-4-dehydro-6-deoxy-D-glucose 3,5-epimerase (EC 5.1.3.13), encoded by pdi:BDI_1833.
- dTDP-4-oxo-L-rhamnose + NADPH + H+ ⇌ dTDP-rhamnose + NADP in the cytosol. Dtdp-4-Dehydrorhamnose Reductase (EC 1.1.1.133), encoded by bhf:C3V43_04335 or pdi:BDI_2511.

Genes: bcac:CGC64_15885, pdi:BDI_3589, myl:C3E77_01360, bmet:BMMGA3_11670, parc:CI960_19555, lao:AOX59_17155, gim:F1728_21700, gim:F1728_28710, pdi:BDI_1154, dori:FH5T_09235, pva:Pvag_pPag10103, run:DR864_20120, spav:Spa2297_32520, plh:VT85_08435, pbs:Plabr_3220, pdi:BDI_1834, bhf:C3V43_04335, pdi:BDI_2511, pdi:BDI_1833, xyl:ET495_09035, pdi:BDI_0650